One subsystem of 386414.5 (emmamglass/ProbioticsAndWomensHealth), a genome-scale metabolic model of Hoylesella timonensis: 15 reactions and 11 genes.
The model file names no subsystems; reactions are grouped by the subsystem or pathway that their identifiers have in BiGG, VMH, KEGG or MetaCyc, so a group may be only a fragment of its pathway.
Identifiers like pro:HMPREF0669_01145 are KEGG genes, often of other species, which seem to stand in for this genome's matching genes.

1. Phsophatidyl-L-serine carboxy-lyase, EC 4.1.1.65
   ps_BS + H+ ⇌ Phosphatidylethanolamine + CO2  (cytosol)
   Genes: pro:HMPREF0669_01145

2. Phosphatidylethanolamine phosphatidohydrolase, EC 3.1.4.4
   H2O + Phosphatidylethanolamine ⇌ H+ + Aminoethanol + 1,2-diacyl-sn-glycerol 3-phosphate  (cytosol)
   Genes: fsi:Flexsi_0525

3. CTP:phosphatidate cytidyltransferase, EC 2.7.7.41
   CTP + 1,2-diacyl-sn-glycerol 3-phosphate ⇌ PPi + CDP-diacylglycerol  (cytosol)
   Genes: peo:AS203_01940

4. CDPdiacylglycerol:sn-glycerol-3-phosphate 3-phosphatidyltransferase, EC 2.7.8.5
   Glycerol-3-phosphate + CDP-diacylglycerol ⇌ CMP + H+ + Phosphatidylglycerophosphate  (cytosol)
   Genes: bis:DXK01_019925

5. Phosphatidylglycerophosphate phosphohydrolase, EC 3.1.3.27
   Phosphatidylglycerophosphate + H2O ⇌ Phosphate + Phosphatidylglycerol  (cytosol)
   Genes: pro:HMPREF0669_00352

6. cardiolipin synthase, EC 2.7.8.-
   2 Phosphatidylglycerol ⇌ Glycerol + Cardiolipin  (cytosol)
   Genes: peo:AS203_00890 or poc:NCTC13071_01898

7. Phosphatidylcholine phosphatidohydrolase, EC 3.1.4.4
   Lecithin + H2O ⇌ H+ + Choline + 1,2-diacyl-sn-glycerol 3-phosphate  (cytosol)
   Genes: fsi:Flexsi_0525

8. L-2-Lysophosphatidylethanolamine aldehydohydrolase, EC 3.1.1.5
   L-1-Lysophosphatidylethanolamine + H2O ⇌ Carboxylic acid + Glycerophosphoethanolamine + H+  (cytosol)
   Genes: dal:Dalk_2094

9. 1-Acyl-sn-glycero-3-phosphoethanolamine aldehydohydrolase, EC 3.1.1.5
   L-2-Lysophosphatidylethanolamine + H2O ⇌ Carboxylic acid + H+ + Glycerophosphoethanolamine  (cytosol)
   Genes: dal:Dalk_2094

10. 2-Lysophosphatidylcholine Acylhydrolase, EC 3.1.1.5
   2-Lysolecithin + H2O ⇌ Carboxylic acid + H+ + Glycerophosphocholine  (cytosol)
   Genes: dal:Dalk_2094

11. 2-Acyl-sn-glycero-3-phosphocholine acylhydrolase, EC 3.1.1.5
   3-Lysolecithin + H2O ⇌ Glycerophosphocholine + Fatty acid + H+  (cytosol)
   Genes: dal:Dalk_2094

12. Sn-Glycero-3-Phosphocholine Glycerophosphohydrolase, EC 3.1.4.2, 3.1.4.46
   H2O + Glycerophosphocholine → Choline + H+ + Glycerol-3-phosphate  (cytosol)
   Genes: euz:DVS28_a5011

13. 1.1.1.8-RXN, EC 1.1.1.94
   Glycerol-3-phosphate + NAD ⇌ NADH + H+ + Glycerone-phosphate  (cytosol)
   Genes: peo:AS203_06570 or fmr:Fuma_00470

14. Glycerol-3-Phosphate Dehydrogenase (Nad(P)+)-(Nadp), EC 1.1.1.94
   NADP + Glycerol-3-phosphate ⇌ NADPH + H+ + Glycerone-phosphate  (cytosol)
   Genes: peo:AS203_06570 or fmr:Fuma_00470

15. Glycerophosphodiester phosphodiesterase (Glycerophosphoethanolamine), EC 3.1.4.2, 3.1.4.46
   H2O + Glycerophosphoethanolamine → Aminoethanol + H+ + Glycerol-3-phosphate  (cytosol)
   Genes: euz:DVS28_a5011

Genes: peo:AS203_06570, fmr:Fuma_00470, peo:AS203_00890, poc:NCTC13071_01898, pro:HMPREF0669_00352, pro:HMPREF0669_01145, dal:Dalk_2094, euz:DVS28_a5011, peo:AS203_01940, fsi:Flexsi_0525, bis:DXK01_019925

Subsystem: Glycerophospholipid metabolism